GCF_001406695.1 (pascalaldo/bigg_models_data), a genome-scale metabolic model of an organism or community that the file does not name: subsystems with one or two reactions
The model file names no subsystems; reactions are grouped by the subsystem or pathway that their identifiers have in BiGG, VMH, KEGG or MetaCyc, so a group may be only a fragment of its pathway.

Alternate Carbon
1. 1,3-propanediol dehydrogenase
   H+ + L-Lactaldehyde + Nicotinamide adenine dinucleotide phosphate - reduced ⇌ 1,3-Propanediol + Nicotinamide adenine dinucleotide phosphate  (cytosol)
   Genes: CLOINNGCF_001406695_12055

Pantothenate and CoA biosynthesis
1. 2-dehydropantoate formaldehyde-lyase (3-methyl-2-oxobutanoate-forming), EC 2.1.2.11, 4.1.2.12
   2-Dehydropantoate ⇌ 3-Methyl-2-oxobutanoate + Formaldehyde  (cytosol)

Benzoate degradation
1. 3-oxoadipyl-CoA thiolase, EC 2.3.1.16, 2.3.1.174
   Coenzyme A + 3-Oxoadipyl-CoA → Acetyl-CoA + Succinyl-CoA  (cytosol)
   Genes: CLOINNGCF_001406695_12545 or CLOINNGCF_001406695_12550
2. 4 carboxymuconolactone decarboxylase, EC 4.1.1.44
   4-Carboxymuconolactone + H+ → 5-Oxo-4,5-dihydrofuran-2-acetate + CO2  (cytosol)
   Genes: CLOINNGCF_001406695_03825

Urea cycle and metabolism of amino groups
1. 4-Aminobutyraldehyde:NAD+ oxidoreductase, EC 1.2.1.3
   4-Aminobutanal + H2O + Nicotinamide adenine dinucleotide phosphate ⇌ 4-Aminobutanoate + 2 H+ + Nicotinamide adenine dinucleotide phosphate - reduced  (cytosol)

Aromatic Acid Breakdown
1. Aldehyde dehydrogenase  4 hydroxyphenylacetaldehyde  NAD, EC 1.2.1.53
   4-Hydroxyphenylacetaldehyde + H2O + Nicotinamide adenine dinucleotide ⇌ 4-Hydroxyphenylacetate + 2 H+ + Nicotinamide adenine dinucleotide - reduced  (cytosol)
   Genes: CLOINNGCF_001406695_17510
2. OPET decarboxylase
   5-Carboxy-2-oxohept-3-enedioate + H+ → 2-Hydroxyhepta-2-4-dienedioate + CO2  (cytosol)

Energy Production and Conversion
1. Salicin 6-phosphate glucohydrolase
   H2O + Salicin 6-phosphate ⇌ 2-(Hydroxymethyl)phenol + Beta D glucose 6 phosphate  (cytosol)
   Genes: CLOINNGCF_001406695_03965
2. Glyceraldehyde-3-phosphate dehydrogenase
   Glyceraldehyde 3-phosphate + Nicotinamide adenine dinucleotide + Phosphate → 3-Phospho-D-glyceroyl phosphate + Nicotinamide adenine dinucleotide - reduced + H+  (cytosol)
   Genes: CLOINNGCF_001406695_06010

Aminosugars metabolism
1. Phosphoacetylglucosamine mutase, EC 5.4.2.3
   N-Acetyl-D-glucosamine 6-phosphate ⇌ N-Acetyl-D-glucosamine 1-phosphate  (cytosol)

Propanoate metabolism
1. Acetyl-CoA synthase (propionate), EC 6.2.1.17
   ATP + Coenzyme A + Propionate (n-C3:0) → AMP + Propanoyl-CoA + Diphosphate  (cytosol)
2. (S)-Methylmalonate semialdehyde:NAD+ oxidoreductase (CoA-propanoylating), EC 1.2.1.27
   Coenzyme A + (S)-Methylmalonate semialdehyde + Nicotinamide adenine dinucleotide → CO2 + Nicotinamide adenine dinucleotide - reduced + Propanoyl-CoA  (cytosol)

Alternate Carbon, Butanediol Metabolism
1. Acetoin dehydrogenase
   R Acetoin + Coenzyme A + Nicotinamide adenine dinucleotide → Acetaldehyde + Acetyl-CoA + H+ + Nicotinamide adenine dinucleotide - reduced  (cytosol)
   Genes: CLOINNGCF_001406695_09165 or CLOINNGCF_001406695_17925

Pyruvate Met
1. Acylphosphatase (2), EC 3.6.1.7
   Acetyl phosphate + H2O → Acetate + H+ + Phosphate  (cytosol)

Selenoamino acid metabolism
1. Selenate adenylyltransferase, EC 2.7.7.4
   ATP + H+ + Selenate → Adenylylselenate + Diphosphate  (cytosol)
2. Adenylyl-selenate kinase, EC 2.7.1.25
   Adenylylselenate + ATP → 3'-Phosphoadenylylselenate + ADP + H+  (cytosol)

aminophosphonate metabolism
1. 2 aminoethylphosphonate pyruvate transaminase, EC 2.6.1.37
   2-Aminoethylphosphonate + Pyruvate → Phosphonoacetaldehyde + L-Alanine + H+  (cytosol)
   Genes: CLOINNGCF_001406695_13080
2. Phosphonoacetaldehyde hydrolase, EC 3.11.1.1
   Phosphonoacetaldehyde + H2O → Acetaldehyde + Phosphate  (cytosol)
   Genes: CLOINNGCF_001406695_13080

Coenzymes and prosthetic groups
1. 4 amino 5 hydroxymethyl 2 methylpyrimidine synthetase
   5-amino-1-(5-phospho-D-ribosyl)imidazole + H2O → 4-Amino-5-hydroxymethyl-2-methylpyrimidine + Glycolaldehyde + 0.5 O2 + Phosphate  (cytosol)
   Genes: CLOINNGCF_001406695_06790

Purine metabolism (De novo)
1. Phosphoribosylaminoimidazole carboxylase  ATP dependent
   5-amino-1-(5-phospho-D-ribosyl)imidazole + ATP + CO2 + H2O → 5-amino-1-(5-phospho-D-ribosyl)imidazole-4-carboxylate + ADP + 2 H+ + Phosphate  (cytosol)
   Genes: CLOINNGCF_001406695_14475
2. Phosphoribosylamine---glycine ligase, EC 6.3.4.13
   ATP + Glycine + 5-Phospho-beta-D-ribosylamine ⇌ ADP + N1-(5-Phospho-D-ribosyl)glycinamide + H+ + Phosphate  (cytosol)
   Genes: CLOINNGCF_001406695_03185

IMP Biosynthesis
1. Phosphoribosylaminoimidazole carboxylase, EC 4.1.1.21
   5-amino-1-(5-phospho-D-ribosyl)imidazole + CO2 ⇌ 5-amino-1-(5-phospho-D-ribosyl)imidazole-4-carboxylate + H+  (cytosol)
   Genes: CLOINNGCF_001406695_14475

1 2 Propanediol Catabolism
1. Alcohol dehydrogenase Propanal, EC 1.1.1.1, 1.1.1.2, 1.1.1.202, 1.1.1.21, 1.1.1.51
   H+ + Nicotinamide adenine dinucleotide - reduced + Propanal ⇌ Nicotinamide adenine dinucleotide + 1-Propanol  (cytosol)

Vitamin B12 and protoheme metabolism
1. SAMU3
   S-Adenosyl-L-methionine + 7 H+ + Uroporphyrinogen III → S-Adenosyl-L-homocysteine + Precorrin-1  (cytosol)
   Genes: CLOINNGCF_001406695_11655
2. ALMPC
   S-Adenosyl-L-methionine + Precorrin-1 → S-Adenosyl-L-homocysteine + Dihydrosirohydrochlorin + 8 H+  (cytosol)
   Genes: CLOINNGCF_001406695_11655

Other Amino Acid Metabolism
1. Amidase, EC 3.5.1.4
   Acetamide + H2O → Acetate + Ammonium  (cytosol)
   Genes: CLOINNGCF_001406695_20840

beta-Alanine metabolism
1. Nalpha-(beta-alanyl)-L-histidine hydrolase IR
   L-Carnosine + H2O → Beta-Alanine + L-Histidine  (cytosol)
   Genes: CLOINNGCF_001406695_02620
2. B alanine pyruvate aminotransferase, EC 2.6.1.18
   Beta-Alanine + Pyruvate ⇌ L-Alanine + Malonate semialdehyde  (cytosol)

Cofactor and Prosthetic Group Biosynthesis, Pantothenate and CoA Biosynthesis
1. ATP:pantetheine-4'-phosphate adenylyltransferase, EC 2.7.7.3
   ATP + H+ + Pantetheine 4'-phosphate → Dephospho-CoA + Diphosphate  (cytosol)
   Genes: CLOINNGCF_001406695_11550

Pentose and glucuronate interconversions
1. Arabinose reductase, EC 1.1.1.2, 1.1.1.21
   L-Arabinose + H+ + Nicotinamide adenine dinucleotide phosphate - reduced → L Arabinitol + Nicotinamide adenine dinucleotide phosphate  (cytosol)
2. D-ribulokinase (D-ribulose), EC 2.7.1.16, 2.7.1.47
   ATP + D-Ribulose → ADP + H+ + D-Ribulose 5-phosphate  (cytosol)

arsenate detoxification II
1. Arsenate reductase (thioredoxin), EC 1.20.4.1, 1.20.4.4
   Arsenate + Reduced thioredoxin + 2 H+ → Arsenite + H2O + Oxidized thioredoxin  (cytosol)
   Genes: CLOINNGCF_001406695_02240

Cell Envelope Biosynthesis, Cellulose Metabolism
1. Beta glucosidase  periplasmic
   Cellobiose + H2O → 2 D-Glucose  (periplasm)

Alternate Carbon and Nitrogen source, Nucleotide Metabolism
1. Beta ureidopropionase
   3-Ureidoisobutyrate + H2O + 2 H+ → L-3-Amino-isobutanoate + CO2 + Ammonium  (cytosol)
   Genes: CLOINNGCF_001406695_05890

ROS Detoxification
1. Catalase, EC 1.11.1.21, 1.11.1.6
   2 Hydrogen peroxide → 2 H2O + O2  (cytosol)
   Genes: CLOINNGCF_001406695_20020
2. Superoxide dismutase, EC 1.15.1.1
   2 H+ + 2 Superoxide anion → Hydrogen peroxide + O2  (cytosol)
   Genes: CLOINNGCF_001406695_20645

Redox Metabolism
1. CMCBTFL
   Carboxymycobactin T (R=8 carbon, final carbon is carboxyl group) [cytosol] + Iron (Fe3+) [extracellular space] → Iron(III) chelated carboxymycobactin T (R=8 carbon, final carbon is carboxyl group) [cytosol]
   Genes: CLOINNGCF_001406695_00585
2. CMCBTFU
   Iron(III) chelated carboxymycobactin T (R=8 carbon, final carbon is carboxyl group) → Carboxymycobactin T (R=8 carbon, final carbon is carboxyl group) + Iron (Fe3+) + H+  (cytosol)
   Genes: CLOINNGCF_001406695_00585

Folate biosynthesis
1. Dihydroneopterin aldolase
   Dihydroneopterin → 2 Amino 4 hydroxy 6 hydroxymethyl 7 8 dihydropteridine + Glycolaldehyde  (cytosol)
2. Dihydropteroate synthase
   2 Amino 4 hydroxy 6 hydroxymethyl 7 8 dihydropteridine + 4-Aminobenzoate → Dihydropteroate + H2O  (cytosol)

Pyrimidine metabolism (De novo)
1. DHR_1
   N-Carbamoyl-L-aspartate + H+ ⇌ (S)-Dihydroorotate + H2O  (cytosol)

Energy Metabolism
1. Menaquinone:FAD oxidoreductase
   Flavin adenine dinucleotide reduced + Menaquinone 8 → Flavin adenine dinucleotide oxidized + Menaquinol 8  (cytosol)
   Genes: CLOINNGCF_001406695_12565

Phosphate and sulfur
1. FMN dependent monooxygenase  taurine
   Flavin mononucleotide reduced C17H21N4O9P + O2 + Taurine → Aminoacetaldehyde C2H5NO + FMN C17H19N4O9P + H2O + H+ + Sulfite  (cytosol)

Membrane bioenergetics
1. FMN reductase  NADPH dependent
   FMN C17H19N4O9P + H+ + Nicotinamide adenine dinucleotide phosphate - reduced → Flavin mononucleotide reduced C17H21N4O9P + Nicotinamide adenine dinucleotide phosphate  (cytosol)
   Genes: CLOINNGCF_001406695_14660

Photosynthesis
1. Ferredoxin---NADP+ reductase, EC 1.18.1.2
   2 Reduced ferredoxin + H+ + Nicotinamide adenine dinucleotide phosphate ⇌ 2 Oxidized ferredoxin + Nicotinamide adenine dinucleotide phosphate - reduced  (cytosol)

Cholesterol metabolism
1. Farnesyltranstransferase, EC 2.5.1.29
   Farnesyl diphosphate + Isopentenyl diphosphate → Geranylgeranyl diphosphate + Diphosphate  (cytosol)
   Genes: CLOINNGCF_001406695_10285

Alternate Carbon source
1. D Galactosamine transport via PEPPyr  periplasm
   D Galactosamine C6H13NO5 [periplasm] + Phosphoenolpyruvate [cytosol] → D Galactosamine 6 phosphate C6H14NO8P [cytosol] + Pyruvate [cytosol]
   Genes: CLOINNGCF_001406695_06075 and CLOINNGCF_001406695_13630 and CLOINNGCF_001406695_13635
2. N Acetyl D Galactosamine 6 phosphate isomerase, EC 5.3.1.-
   D Galactosamine 6 phosphate C6H14NO8P + H2O → Ammonium + D-Tagatose 6-phosphate  (cytosol)
   Genes: CLOINNGCF_001406695_13625

Putative Transporters
1. 4-aminobutyrate/glutamate antiport
   4-Aminobutanoate [cytosol] + L-Glutamate [extracellular space] ⇌ 4-Aminobutanoate [extracellular space] + L-Glutamate [cytosol]
   Genes: CLOINNGCF_001406695_18470

Glyoxylate Metabolism
1. Glycerate kinase, EC 2.7.1.31
   ATP + (R)-Glycerate → 3-Phospho-D-glycerate + ADP + H+  (cytosol)
   Genes: CLOINNGCF_001406695_03680 or CLOINNGCF_001406695_08995
2. Glycolate dehydrogenase (NAD), EC 1.1.1.26, 1.1.1.29, 1.1.1.79
   Glyoxylate + H+ + Nicotinamide adenine dinucleotide - reduced → Glycolate + Nicotinamide adenine dinucleotide  (cytosol)
   Genes: CLOINNGCF_001406695_13515

Glutathione metabolism
1. Glutathione hydralase (periplasmic), EC 3.4.19.13
   Reduced glutathione + H2O → Cys Gly + L-Glutamate  (cytosol)
   Genes: CLOINNGCF_001406695_03340

Nitrite metabolism
1. Hydroxylamine reductase, EC 1.7.1.10, 1.7.99.1
   2 H+ + Hydroxylamine + Nicotinamide adenine dinucleotide - reduced ⇌ H2O + Nicotinamide adenine dinucleotide + Ammonium  (cytosol)
   Genes: CLOINNGCF_001406695_07840

Glyoxylate and dicarboxylate metabolism
1. (3R)-3-Hydroxybutanoyl-CoA hydro-lyase, EC 4.2.1.55
   (R)-3-Hydroxybutyryl-CoA ⇌ Crotonoyl-CoA + H2O  (cytosol)
   Genes: CLOINNGCF_001406695_12575
2. Serine-glyoxilate aminotransferase, EC 2.6.1.45
   Glyoxylate + L-Serine ⇌ Glycine + Hydroxypyruvate  (cytosol)
   Genes: CLOINNGCF_001406695_17355

Heme Degradation
1. Heme oxygenase 1, EC 1.14.99.3
   5 H+ + 3 Nicotinamide adenine dinucleotide phosphate - reduced + 3 O2 + Protoheme → Biliverdin cytosol + Carbon monoxide + Fe2+ + 3 H2O + 3 Nicotinamide adenine dinucleotide phosphate  (cytosol)

Citrate cycle (TCA cycle)
1. Isocitrate dehydrogenase (NAD), EC 1.1.1.286, 1.1.1.41
   Isocitrate + Nicotinamide adenine dinucleotide ⇌ 2-Oxoglutarate + CO2 + Nicotinamide adenine dinucleotide - reduced  (cytosol)
   Genes: CLOINNGCF_001406695_18175

Polyprenyl Metabolism
1. IPDPUDCT
   Geranylgeranyl diphosphate + 7 Isopentenyl diphosphate + H+ → 7 Diphosphate + Undecaprenyl diphosphate  (cytosol)

Amino acid metabolism: Valine, Leucine and Isoleucine biosynthesis
1. Ketol-acid reductoisomerase
   (S)-2-Aceto-2-hydroxybutanoate → (R)-3-Hydroxy-3-methyl-2-oxopentanoate  (cytosol)
   Genes: CLOINNGCF_001406695_10990
2. Ketol-acid reductoisomerase, (R)-2,3-Dihydroxy-3-methylpentanoate forming
   (R)-3-Hydroxy-3-methyl-2-oxopentanoate + H+ + Nicotinamide adenine dinucleotide phosphate - reduced → (R)-2,3-Dihydroxy-3-methylpentanoate + Nicotinamide adenine dinucleotide phosphate  (cytosol)
   Genes: CLOINNGCF_001406695_10990

Fatty acid elongation
1. B-ketoacyl synthetase (palmitate, n-C16:0), EC 2.3.1.41, 2.3.1.85
   Acetyl-CoA + 20 H+ + 7 Malonyl CoA + 14 Nicotinamide adenine dinucleotide phosphate - reduced → 7 CO2 + 8 Coenzyme A + 6 H2O + Hexadecanoate (n-C16:0) + 14 Nicotinamide adenine dinucleotide phosphate  (cytosol)
   Genes: (CLOINNGCF_001406695_17000 and CLOINNGCF_001406695_17005 and CLOINNGCF_001406695_17010) or (CLOINNGCF_001406695_16995 and CLOINNGCF_001406695_17000 and CLOINNGCF_001406695_17005 and CLOINNGCF_001406695_17010)

Terpenoid backbone biosynthesis
1. MECDPDH4E
   2-C-methyl-D-erythritol 2,4-cyclodiphosphate + Reduced ferredoxin + H+ ⇌ Oxidized ferredoxin + 1-hydroxy-2-methyl-2-(E)-butenyl 4-diphosphate + H2O  (cytosol)
   Genes: CLOINNGCF_001406695_10055

Inositol phosphate metabolism
1. 1D-myo-inositol-3-phosphate lyase (isomerizing), EC 5.5.1.4
   D-Glucose 6-phosphate ⇌ 1D-myo-Inositol 3-phosphate  (cytosol)
2. 1D-myo-Inositol 3-phosphate phosphohydrolase, EC 3.1.3.25
   H2O + 1D-myo-Inositol 3-phosphate → Myo-Inositol + Phosphate  (cytosol)
   Genes: CLOINNGCF_001406695_16930

Mannitol Metabolism
1. Mannitol dehydrogenase (fructose), EC 1.1.1.11, 1.1.1.67
   D-Mannitol + Nicotinamide adenine dinucleotide → D-Fructose + H+ + Nicotinamide adenine dinucleotide - reduced  (cytosol)
   Genes: CLOINNGCF_001406695_03950
2. Mannitol dehydrogenase, EC 1.1.1.255
   D-Mannitol + Nicotinamide adenine dinucleotide ⇌ H+ + D-Mannose + Nicotinamide adenine dinucleotide - reduced  (cytosol)
   Genes: CLOINNGCF_001406695_03950

Cofactor biosynthesis: Folate biosynthesis
1. 5, 10 methylenetetrahydrofolate reductase NADPH, EC 1.5.1.20
   2 H+ + 5,10-Methylenetetrahydrofolate + Nicotinamide adenine dinucleotide phosphate - reduced → 5-Methyltetrahydrofolate + Nicotinamide adenine dinucleotide phosphate  (cytosol)
   Genes: CLOINNGCF_001406695_00285

Other
1. Ammomnium proton dissociation
   H+ + Ammonia ⇌ Ammonium  (cytosol)
   Genes: none (spontaneous)

Biomass and maintenance functions
1. Nucleoside-triphosphatase (ATP), EC 3.6.1.15, 3.6.1.3, 3.6.1.5, 3.6.1.8, 3.6.3.1, 3.6.3.10, 3.6.3.11, 3.6.3.12, 3.6.3.14, 3.6.3.15, 3.6.3.16, 3.6.3.17, 3.6.3.18, 3.6.3.19, 3.6.3.2, 3.6.3.20, 3.6.3.21, 3.6.3.22, 3.6.3.23, 3.6.3.24, 3.6.3.25, 3.6.3.26, 3.6.3.27, 3.6.3.28, 3.6.3.29, 3.6.3.3, 3.6.3.30, 3.6.3.31, 3.6.3.32, 3.6.3.33, 3.6.3.34, 3.6.3.35, 3.6.3.36, 3.6.3.37, 3.6.3.38, 3.6.3.39, 3.6.3.4, 3.6.3.40, 3.6.3.41, 3.6.3.42, 3.6.3.43, 3.6.3.44, 3.6.3.46, 3.6.3.47, 3.6.3.48, 3.6.3.49, 3.6.3.5, 3.6.3.50, 3.6.3.51, 3.6.3.52, 3.6.3.53, 3.6.3.54, 3.6.3.6, 3.6.3.7, 3.6.3.8, 3.6.3.9, 3.6.4.1, 3.6.4.10, 3.6.4.11, 3.6.4.12, 3.6.4.13, 3.6.4.2, 3.6.4.3, 3.6.4.4, 3.6.4.5, 3.6.4.6, 3.6.4.7, 3.6.4.8, 3.6.4.9
   ATP + H2O → ADP + H+ + Phosphate  (cytosol)
   Genes: CLOINNGCF_001406695_19115
2. ATP maintenance requirement, EC 3.6.1.15, 3.6.1.3, 3.6.1.5
   ATP + H2O → ADP + H+ + Phosphate  (cytosol)

Photorespiration/Glyoxylate Degredation
1. Oxalate decarboxylase, EC 4.1.1.2
   H+ + Oxalate → CO2 + Formate  (cytosol)
   Genes: CLOINNGCF_001406695_10540

TCA cycle
1. Pyruvate carboxylase, EC 6.4.1.1
   ATP + Bicarbonate + Pyruvate → ADP + H+ + Oxaloacetate + Phosphate  (cytosol)
   Genes: CLOINNGCF_001406695_12635 or CLOINNGCF_001406695_19355
2. Pyruvate dehydrogenase (dihydrolipoamide dehydrogenase) reversible, EC 1.8.1.4
   Dihydrolipoamide + Nicotinamide adenine dinucleotide → H+ + Lipoamide + Nicotinamide adenine dinucleotide - reduced  (cytosol)
   Genes: CLOINNGCF_001406695_08735

Vitamins and Cofactor Biosynthesis
1. Phosphopantothenate-cysteine ligase, EC 6.3.2.5
   D-4'-Phosphopantothenate + CTP + L-Cysteine → N-((R)-4-Phosphopantothenoyl)-L-cysteine + CDP + H+ + Phosphate  (cytosol)
   Genes: CLOINNGCF_001406695_17090

CoA Biosynthesis
1. 4'-Phosphopantothenate:L-cysteine ligase, EC 6.3.2.5
   D-4'-Phosphopantothenate + ATP + L-Cysteine → N-((R)-4-Phosphopantothenoyl)-L-cysteine + AMP + H+ + Diphosphate  (cytosol)
   Genes: CLOINNGCF_001406695_17090

Translation
1. Pseudouridylate synthase
   Alpha-D-Ribose 5-phosphate + Uracil → H2O + Pseudouridine 5 phosphate  (cytosol)
   Genes: CLOINNGCF_001406695_18035

Raffinose Metabolism
1. Raffinose hydrolyzing enzyme, EC 3.2.1.26
   H2O + Raffinose → D-Fructose + Melibiose  (cytosol)
   Genes: CLOINNGCF_001406695_01445

Alanine, aspartate and glutamate metabolism
1. Serine-pyruvate aminotransferase, EC 2.6.1.51
   Pyruvate + L-Serine → L-Alanine + Hydroxypyruvate  (cytosol)
   Genes: CLOINNGCF_001406695_17355

Thiamine metabolism
1. Thiaminase, EC 3.5.99.2
   H2O + Thiamin → 4-Amino-5-hydroxymethyl-2-methylpyrimidine + 4-Methyl-5-(2-hydroxyethyl)-thiazole + H+  (cytosol)

Tryptophan metabolism
1. Tryptophan transaminase, EC 2.6.1.27
   2-Oxoglutarate + L-Tryptophan ⇌ L-Glutamate + Indolepyruvate  (cytosol)
   Genes: CLOINNGCF_001406695_08025

Aminosugar metabolism
1. UDP-N-acetylglucosamine 4-epimerase, EC 5.1.3.2, 5.1.3.7
   UDP-N-acetyl-D-glucosamine ⇌ UDP-N-acetyl-D-galactosamine  (cytosol)

Amino sugar and nucleotide sugar metabolism
1. UAGHD
   H+ + Nicotinamide adenine dinucleotide - reduced + UDP-N-acetyl-3-O-(1-carboxyvinyl)-D-glucosamine → Nicotinamide adenine dinucleotide + UDP-N-acetylmuramate  (cytosol)
   Genes: CLOINNGCF_001406695_12445

Channel-type facilitator
1. Cation Diffusion Facilitator (Cdf) Tcdb:2.A.4.2.3
   Zinc [extracellular space] → Zinc [cytosol]
   Genes: CLOINNGCF_001406695_09015 or CLOINNGCF_001406695_11065 or CLOINNGCF_001406695_16745